Inorganic polyphosphates metabolism in an organism or community that the file does not name
Subsystem of SRR9220014.asm1 (Gibbons-Lab/2021_microbiome_course_data), a genome-scale metabolic model of an organism or community that the file does not name. It holds 3 reactions and 2 genes.
The model file names no subsystems; reactions are grouped by the subsystem or pathway that their identifiers have in BiGG, VMH, KEGG or MetaCyc, so a group may be only a fragment of its pathway.

reaction | equation | compartment | EC | gene rule | PMID
IDPh_1: Inorganic diphosphatase | H2O + Diphosphate -> 2 Phosphate + H+ | cytosol | - | k141_1875_24 | -
PPK50_B: Polyphosphate utilization  GDP dependent | 47 GDP + Polyphosphate 50 -> 47 GTP + Inorganic triphosphate | cytosol | - | k141_1188_236 | -
PPK50r: Polyphosphate kinase  PolyP synthesis | 47 ATP + Inorganic triphosphate <-> 47 ADP + Polyphosphate 50 | cytosol | - | k141_1188_236 | -

Genes: k141_1875_24, k141_1188_236